One subsystem of Prevotella copri CB7 DSM 18205 (petemeng/metagenomics-best-practices), a genome-scale metabolic model of Segatella copri DSM 18205: 53 reactions and 48 genes.
The model file names no subsystems; reactions are grouped by the subsystem or pathway that their identifiers have in BiGG, VMH, KEGG or MetaCyc, so a group may be only a fragment of its pathway.

1. Adenylate Kinase, EC 2.7.4.3
   AMP + ATP <-> 2 ADP  (cytosol)
   Genes: 537011.5.peg.1705 or 537011.5.peg.4855
   Rhea 12976; KEGG R00127; MetaNetX MNXR95450

2. Adentylate Kinase (GTP), EC 2.7.4.10, 2.7.4.4
   AMP + GTP <-> ADP + GDP  (cytosol)
   Genes: 537011.5.peg.1705 or 537011.5.peg.4855
   MetaNetX MNXR95452

3. Cytidylate Kinase (CMP), EC 2.7.4.14, 2.7.4.25
   ATP + CMP <-> ADP + CDP  (cytosol)
   Genes: 537011.5.peg.263 or 537011.5.peg.289 or 537011.5.peg.3992 or 537011.5.peg.4018
   Rhea 11603; KEGG R00512; MetaNetX MNXR97047

4. Cytidylate Kinase (dCMP), EC 2.7.4.13, 2.7.4.14, 2.7.4.25
   ATP + dCMP <-> ADP + dCDP  (cytosol)
   Genes: 537011.5.peg.263 or 537011.5.peg.289 or 537011.5.peg.3992 or 537011.5.peg.4018
   Rhea 25097; KEGG R01665; MetaNetX MNXR97053

5. Deoxyguanylate Kinase (dGMP:ATP), EC 2.7.4.12, 2.7.4.13, 2.7.4.8
   ATP + dGMP <-> ADP + dGDP  (cytosol)
   Genes: 537011.5.peg.1640 or 537011.5.peg.4173
   Rhea 12700; KEGG R02090; MetaNetX MNXR97320

6. Nicotinate-Nucleotide Adenylyltransferase, EC 2.7.7.1, 2.7.7.18
   ATP + H+ + Nicotinate D-ribonucleotide -> Deamino-NAD+ + Diphosphate  (cytosol)
   Genes: 537011.5.peg.1639 or 537011.5.peg.4174
   Rhea 22863; KEGG R03005; MetaNetX MNXR101978

7. 5-Nucleotidase (dCMP), EC 3.1.3.5, 3.1.3.89
   dCMP + H2O -> Deoxycytidine + phosphate  (cytosol)
   Genes: (537011.5.peg.1696 and 537011.5.peg.1697) or 537011.5.peg.2175 or 537011.5.peg.3001 or (537011.5.peg.4846 and 537011.5.peg.4847)
   Rhea 29366; KEGG R01664; MetaNetX MNXR102033

8. Deoxycytidine Deaminase, EC 3.5.4.5
   Deoxycytidine + H2O + H+ -> Deoxyuridine + Ammonium  (cytosol)
   Genes: 537011.5.peg.1277 or 537011.5.peg.5479
   Rhea 13436; KEGG R02485; MetaNetX MNXR97207

9. Deoxyuridine Kinase (ATP:Deoxyuridine), EC 2.7.1.145, 2.7.1.21
   ATP + Deoxyuridine -> ADP + dUMP + H+  (cytosol)
   Genes: 537011.5.peg.4078 or 537011.5.peg.600
   Rhea 28209; KEGG R02099; MetaNetX MNXR97817

10. 5-Nucleotidase (dUMP), EC 3.1.3.5, 3.1.3.89
   dUMP + H2O -> Deoxyuridine + phosphate  (cytosol)
   Genes: 537011.5.peg.1554 or (537011.5.peg.1696 and 537011.5.peg.1697) or 537011.5.peg.2175 or 537011.5.peg.3001 or 537011.5.peg.3478 or (537011.5.peg.4846 and 537011.5.peg.4847)
   Rhea 29358; KEGG R02102; MetaNetX MNXR102028

11. Deoxyuridine Phosphorylase, EC 2.4.2.1, 2.4.2.2, 2.4.2.3, 2.4.2.4
   Deoxyuridine + phosphate <-> 2-Deoxy-D-ribose 1-phosphate + uracil  (cytosol)
   Genes: 537011.5.peg.2132 or 537011.5.peg.2718 or 537011.5.peg.2982 or 537011.5.peg.431
   Rhea 22827; KEGG R02484; MetaNetX MNXR97818

12. Purine-Nucleoside Phosphorylase (Deoxyadenosine), EC 2.4.2.1
   2-deoxyadenosine + phosphate <-> 2-Deoxy-D-ribose 1-phosphate + Adenine  (cytosol)
   Genes: 537011.5.peg.2132 or 537011.5.peg.2718 or 537011.5.peg.2982 or 537011.5.peg.431
   Rhea 27745; KEGG R02557; MetaNetX MNXR103344

13. Purine-Nucleoside Phosphorylase (Deoxyguanosine), EC 2.4.2.1, 2.4.2.4
   Deoxyguanosine + phosphate <-> 2-Deoxy-D-ribose 1-phosphate + Guanine  (cytosol)
   Genes: 537011.5.peg.2132 or 537011.5.peg.2718 or 537011.5.peg.2982 or 537011.5.peg.431
   Rhea 27741; KEGG R01969; MetaNetX MNXR103346

14. Purine-Nucleoside Phosphorylase (Deoxyinosine), EC 2.4.2.1, 2.4.2.4
   Deoxyinosine + phosphate <-> 2-Deoxy-D-ribose 1-phosphate + Hypoxanthine  (cytosol)
   Genes: 537011.5.peg.2132 or 537011.5.peg.2718 or 537011.5.peg.2982 or 537011.5.peg.431
   Rhea 27753; KEGG R02748; MetaNetX MNXR103348

15. Hypoxanthine Phosphoribosyltransferase (Hypoxanthine), EC 2.4.2.8
   Hypoxanthine + 5-Phospho-alpha-D-ribose 1-diphosphate -> IMP + Diphosphate  (cytosol)
   Genes: 537011.5.peg.1706 or 537011.5.peg.4856
   Rhea 17976; KEGG R01132; MetaNetX MNXR100752

16. 5-Nucleotidase (IMP), EC 3.1.3.5, 3.1.3.99
   H2O + IMP -> Inosine + phosphate  (cytosol)
   Genes: (537011.5.peg.1696 and 537011.5.peg.1697) or 537011.5.peg.2175 or 537011.5.peg.3001 or (537011.5.peg.4846 and 537011.5.peg.4847)
   Rhea 27721; KEGG R01126; MetaNetX MNXR102030

17. Purine-Nucleoside Phosphorylase (Inosine), EC 2.4.2.1, 2.4.2.15
   Inosine + phosphate <-> Hypoxanthine + alpha-D-Ribose 1-phosphate  (cytosol)
   Genes: 537011.5.peg.2132 or 537011.5.peg.2718 or 537011.5.peg.2982 or 537011.5.peg.431
   Rhea 27649; KEGG R01863; MetaNetX MNXR103347

18. Purine-Nucleoside Phosphorylase (Adenosine), EC 2.4.2.1
   Adenosine + phosphate <-> Adenine + alpha-D-Ribose 1-phosphate  (cytosol)
   Genes: 537011.5.peg.2132 or 537011.5.peg.2718 or 537011.5.peg.2982 or 537011.5.peg.431
   Rhea 27645; KEGG R01561; MetaNetX MNXR103343

19. Adenine Phosphoribosyltransferase, EC 2.4.2.7, 2.4.2.8
   Adenine + 5-Phospho-alpha-D-ribose 1-diphosphate -> AMP + Diphosphate  (cytosol)
   Genes: 537011.5.peg.4976 or 537011.5.peg.901
   Rhea 16612; KEGG R00190; MetaNetX MNXR95482

20. Purine-Nucleoside Phosphorylase (Guanosine), EC 2.4.2.1, 2.4.2.15
   Guanosine + phosphate <-> Guanine + alpha-D-Ribose 1-phosphate  (cytosol)
   Genes: 537011.5.peg.2132 or 537011.5.peg.2718 or 537011.5.peg.2982 or 537011.5.peg.431
   Rhea 13236; KEGG R02147; MetaNetX MNXR103345

21. Guanine Deaminase, EC 3.5.4.3
   Guanine + H2O + H+ -> Ammonium + Xanthine  (cytosol)
   Genes: 537011.5.peg.3934
   Rhea 14668; KEGG R01676; MetaNetX MNXR100464

22. Purine-Nucleoside Phosphorylase (Xanthosine), EC 2.4.2.-, 2.4.2.1
   phosphate + xanthosine <-> alpha-D-Ribose 1-phosphate + Xanthine  (cytosol)
   Genes: 537011.5.peg.2132 or 537011.5.peg.2718 or 537011.5.peg.2982 or 537011.5.peg.431
   Rhea 27641; KEGG R02297; MetaNetX MNXR103349

23. xanthine phosphoribosyltransferase, EC 2.4.2.22, 2.4.2.8
   5-Phospho-alpha-D-ribose 1-diphosphate + Xanthine -> Diphosphate + Xanthosine 5-phosphate  (cytosol)
   Genes: 537011.5.peg.1706 or 537011.5.peg.230 or 537011.5.peg.3929 or 537011.5.peg.4856
   KEGG R02142; MetaNetX MNXR105243

24. 5-Nucleotidase (XMP), EC 3.1.3.5
   H2O + Xanthosine 5-phosphate -> phosphate + xanthosine  (cytosol)
   Genes: (537011.5.peg.1696 and 537011.5.peg.1697) or 537011.5.peg.2175 or 537011.5.peg.3001 or (537011.5.peg.4846 and 537011.5.peg.4847)
   Rhea 28533; KEGG R02719; MetaNetX MNXR102029

25. Guanine Phosphoribosyltransferase, EC 2.4.2.22, 2.4.2.7, 2.4.2.8
   Guanine + 5-Phospho-alpha-D-ribose 1-diphosphate -> GMP + Diphosphate  (cytosol)
   Genes: 537011.5.peg.1706 or 537011.5.peg.4856
   Rhea 25427; KEGG R01229; MetaNetX MNXR100409

26. Guanylate Kinase (GMP:ATP), EC 2.7.4.8
   ATP + GMP <-> ADP + GDP  (cytosol)
   Genes: 537011.5.peg.1640 or 537011.5.peg.4173
   Rhea 20783; KEGG R00332; MetaNetX MNXR100144

27. 5-Nucleotidase (GMP), EC 3.1.3.5
   GMP + H2O -> Guanosine + phosphate  (cytosol)
   Genes: (537011.5.peg.1696 and 537011.5.peg.1697) or 537011.5.peg.2175 or 537011.5.peg.3001 or (537011.5.peg.4846 and 537011.5.peg.4847)
   Rhea 27717; KEGG R01227; MetaNetX MNXR100381

28. uracil phosphoribosyltransferase, EC 2.4.2.9
   5-Phospho-alpha-D-ribose 1-diphosphate + uracil -> Diphosphate + UMP  (cytosol)
   Genes: 537011.5.peg.1950 or 537011.5.peg.4289
   KEGG R00966; MetaNetX MNXR105142

29. 5-Nucleotidase (UMP), EC 3.1.3.5
   H2O + UMP -> phosphate + Uridine  (cytosol)
   Genes: (537011.5.peg.1696 and 537011.5.peg.1697) or 537011.5.peg.2175 or 537011.5.peg.3001 or (537011.5.peg.4846 and 537011.5.peg.4847)
   Rhea 29362; KEGG R00963; MetaNetX MNXR102032

30. Uridine Kinase (ATP:Uridine), EC 2.7.1.213, 2.7.1.48
   ATP + Uridine -> ADP + H+ + UMP  (cytosol)
   Genes: 537011.5.peg.1951 or 537011.5.peg.3589 or 537011.5.peg.4291 or 537011.5.peg.89
   KEGG R00964; MetaNetX MNXR105162

31. UMP Kinase, EC 2.7.4.14, 2.7.4.22, 2.7.4.4
   ATP + UMP <-> ADP + UDP  (cytosol)
   Genes: 537011.5.peg.4072 or 537011.5.peg.606
   KEGG R00158; MetaNetX MNXR105118

32. uridine kinase (GTP:Uridine), EC 2.7.1.48
   GTP + Uridine -> GDP + H+ + UMP  (cytosol)
   Genes: 537011.5.peg.1951 or 537011.5.peg.3589 or 537011.5.peg.4291 or 537011.5.peg.89
   KEGG R00968; MetaNetX MNXR105163

33. Thymidylate Synthase, EC 2.1.1.45
   dUMP + 5,10-Methylenetetrahydrofolate -> 7,8-Dihydrofolate + dTMP  (cytosol)
   KEGG R02101; MetaNetX MNXR104889

34. DTMP Kinase, EC 2.7.4.12, 2.7.4.13, 2.7.4.9
   ATP + dTMP -> ADP + dTDP  (cytosol)
   Rhea 13520; KEGG R02094; MetaNetX MNXR97804

35. Nucleoside-Diphosphate Kinase (ATP:dTDP), EC 2.7.4.6
   ATP + dTDP <-> ADP + dTTP  (cytosol)
   Rhea 27685; KEGG R02093; MetaNetX MNXR101937

36. 5-Nucleotidase (dTMP), EC 3.1.3.35, 3.1.3.5, 3.1.3.89
   dTMP + H2O -> phosphate + Thymidine  (cytosol)
   Genes: (537011.5.peg.1696 and 537011.5.peg.1697) or 537011.5.peg.2175 or 537011.5.peg.3001 or (537011.5.peg.4846 and 537011.5.peg.4847)
   Rhea 11083; KEGG R01569; MetaNetX MNXR102035

37. Thymidine Kinase (ATP:Thymidine), EC 2.7.1.145, 2.7.1.21
   ATP + Thymidine -> ADP + dTMP + H+  (cytosol)
   Genes: 537011.5.peg.4078 or 537011.5.peg.600
   KEGG R01567; MetaNetX MNXR104885

38. 5-Nucleotidase (CMP), EC 3.1.3.5, 3.1.3.91
   CMP + H2O -> Cytidine + phosphate  (cytosol)
   Genes: (537011.5.peg.1696 and 537011.5.peg.1697) or 537011.5.peg.2175 or 537011.5.peg.3001 or (537011.5.peg.4846 and 537011.5.peg.4847)
   Rhea 29370; KEGG R00511; MetaNetX MNXR102034

39. Cytidine Deaminase, EC 3.5.4.5
   Cytidine + H2O + H+ -> Ammonium + Uridine  (cytosol)
   Genes: 537011.5.peg.1277 or 537011.5.peg.5479
   Rhea 16072; KEGG R01878; MetaNetX MNXR97039

40. ATPcytidine 5-Phosphotransferase, EC 2.7.1.213, 2.7.1.48
   ATP + Cytidine -> ADP + CMP + H+  (cytosol)
   Genes: 537011.5.peg.1951 or 537011.5.peg.3589 or 537011.5.peg.4291 or 537011.5.peg.89
   Rhea 24677; KEGG R00513; MetaNetX MNXR97041

41. cytidine kinase (GTP), EC 2.7.1.213, 2.7.1.48
   Cytidine + GTP -> CMP + GDP + H+  (cytosol)
   Genes: 537011.5.peg.1951 or 537011.5.peg.3589 or 537011.5.peg.4291 or 537011.5.peg.89
   Rhea 28165; KEGG R00517; MetaNetX MNXR97042

42. 5-Nucleotidase (dAMP), EC 3.1.3.5, 3.1.3.89
   dAMP(2-) + H2O -> 2-deoxyadenosine + phosphate  (cytosol)
   Genes: (537011.5.peg.1696 and 537011.5.peg.1697) or 537011.5.peg.2175 or 537011.5.peg.3001 or (537011.5.peg.4846 and 537011.5.peg.4847)
   Rhea 29374; KEGG R02088; MetaNetX MNXR102036

43. 5-Nucleotidase (AMP), EC 3.1.3.5
   AMP + H2O -> Adenosine + phosphate  (cytosol)
   Genes: (537011.5.peg.1696 and 537011.5.peg.1697) or 537011.5.peg.2175 or 537011.5.peg.3001 or (537011.5.peg.4846 and 537011.5.peg.4847)
   Rhea 29378; KEGG R00183; MetaNetX MNXR102037

44. 5-Nucleotidase (dGMP), EC 3.1.3.5, 3.1.3.89
   dGMP + H2O -> Deoxyguanosine + phosphate  (cytosol)
   Genes: (537011.5.peg.1696 and 537011.5.peg.1697) or 537011.5.peg.2175 or 537011.5.peg.3001 or (537011.5.peg.4846 and 537011.5.peg.4847)
   Rhea 29382; KEGG R01968; MetaNetX MNXR102038

45. ribonucleoside-triphosphate reductase (ATP), EC 1.17.4.2
   ATP + Reduced thioredoxin -> dATP + H2O + Oxidized thioredoxin  (cytosol)
   Genes: 537011.5.peg.1282 or 537011.5.peg.4830
   KEGG R02014; MetaNetX MNXR104070

46. ribonucleoside-triphosphate reductase (GTP), EC 1.17.4.2
   GTP + Reduced thioredoxin -> dGTP + H2O + Oxidized thioredoxin  (cytosol)
   Genes: 537011.5.peg.1282 or 537011.5.peg.4830
   KEGG R02020; MetaNetX MNXR104073

47. Nucleoside triphosphate tripolyhydrolase, EC 3.1.5.1
   dGTP + H2O -> Deoxyguanosine + triphosphate(5-)  (cytosol)
   Genes: 537011.5.peg.2276 and 537011.5.peg.3878
   MetaNetX MNXR69563

48. ribonucleoside-triphosphate reductase (CTP), EC 1.17.4.2
   CTP + Reduced thioredoxin -> dCTP + H2O + Oxidized thioredoxin  (cytosol)
   Genes: 537011.5.peg.1282 or 537011.5.peg.4830
   KEGG R02022; MetaNetX MNXR104076

49. ADPribose Diphosphatase, EC 3.6.1.13
   ADPribose + H2O -> AMP + 2 H+ + alpha-D-Ribose 5-phosphate  (cytosol)
   Genes: ERR1022397.contigs.RAST.CDS.700
   MetaNetX MNXR95480

50. Nucleoside-Diphosphate Kinase (ATP:GDP), EC 2.7.4.6
   ATP + GDP <-> ADP + GTP  (cytosol)
   Rhea 27689; KEGG R00330; MetaNetX MNXR96119

51. Nucleoside-Diphosphate Kinase (ATP:UDP), EC 2.7.4.6
   ATP + UDP <-> ADP + UTP  (cytosol)
   Rhea 25101; KEGG R00156; MetaNetX MNXR101935

52. ribonucleoside-triphosphate reductase (UTP), EC 1.17.4.2
   Reduced thioredoxin + UTP -> dUTP + H2O + Oxidized thioredoxin  (cytosol)
   Genes: 537011.5.peg.1282 or 537011.5.peg.4830
   KEGG R02023; MetaNetX MNXR104079

53. DUTP Diphosphatase, EC 3.6.1.-, 3.6.1.23, 3.6.1.9
   dUTP + H2O -> dUMP + H+ + Diphosphate  (cytosol)
   Genes: 537011.5.peg.2275 and 537011.5.peg.3877
   Rhea 10251; KEGG R02100; MetaNetX MNXR97822

Subsystem: Nucleotide Salvage Pathway